paralleltestYl (jdtibochab/sensitivityAnalysis): Propanoate metabolism
Organism: Yarrowia lipolytica CLIB122
3 reactions and 5 genes.

reaction | equation | compartment | EC | gene rule | PMID
28: 2-methylcitrate synthase | H2O + Oxaloacetate + Propanoyl-CoA → H+ + CoA + 2-Methylcitrate | mitochondrion | - | YALI0E00638g or YALI0E02684g | -
117: aconitase | 2-Methylcitrate ⇌ Methylisocitrate | mitochondrion | - | YALI0F02497g | -
734: methylisocitrate lyase | Methylisocitrate → Pyruvate + Succinate | mitochondrion | - | YALI0C16885g or YALI0F31999g | -